Riboflavin metabolism in an organism or community that the file does not name
Subsystem of SRR9220207.asm1 (Gibbons-Lab/2021_microbiome_course_data), a genome-scale metabolic model of an organism or community that the file does not name. It holds 3 reactions and 4 genes.
The model file names no subsystems; reactions are grouped by the subsystem or pathway that their identifiers have in BiGG, VMH, KEGG or MetaCyc, so a group may be only a fragment of its pathway.

reaction | equation | compartment | EC | gene rule | PMID
Acid phosphatase (FMN) | FMN C17H19N4O9P + H2O -> Phosphate + Riboflavin C17H20N4O6 | cytosol | 3.1.3.102, 3.1.3.2 | k141_101_63 or k141_80_9 or k141_95_51 | -
GTP cyclohydrolase II | GTP + 3 H2O -> 2 5 Diamino 6 hydroxy 4 5 phosphoribosylamino pyrimidine + Formate + 2 H+ + Diphosphate | cytosol | - | - | -
Diaminohydroxyphosphoribosylaminopyrimidine deaminase | 2 5 Diamino 6 hydroxy 4 5 phosphoribosylamino pyrimidine + H2O + H+ -> 5-Amino-6-(5'-phosphoribosylamino)uracil + Ammonium | cytosol | - | k141_111_44 | -

Genes: k141_101_63, k141_80_9, k141_95_51, k141_111_44